Nucleotide sugar metabolism in Escherichia coli 0 1288
Subsystem of AGORA2 Escherichia coli 0 1288, a genome-scale metabolic model of Escherichia coli 0 1288, version 2.01. It holds 6 reactions and 10 genes.

1. GTP:alpha-D-glucose-1-phosphate guanylyltransferase
   D-Glucose 1-phosphate + GTP + H+ -> GDP-glucose + Diphosphate  (cytosol)
   Genes: BC06_RS18150 or WP_000011590.1

2. CDP-3,6-dideoxy-D-glucose 2-epimerase
   CDP-3,6-dideoxy-D-glucose <-> CDP-3,6-dideoxy-D-mannose  (cytosol)
   Genes: BC06_RS03265

3. ADP:glucose-1-phosphate adenylyltransferase
   ADP + D-Glucose 1-phosphate + H+ <-> ADP alpha-D-glucoside(2-) + phosphate  (cytosol)
   Genes: WP_001090359.1

4. Glucose-1-Phosphate Thymidylyltransferase, EC 2.7.7.24
   dTTP + D-Glucose 1-phosphate + H+ -> dTDP-glucose(2-) + Diphosphate  (cytosol)
   Genes: BC06_RS20615 or BC06_RS03250

5. DTDPglucose 4, 6-Dehydratase, EC 4.2.1.46
   dTDP-glucose(2-) -> dTDP-4-dehydro-6-deoxy-alpha-D-glucose(2-) + H2O  (cytosol)
   Genes: BC06_RS03255 or WP_001226601.1

6. ATP:D-ribose-5-phosphate 1-phosphotransferase
   ATP + alpha-D-Ribose 5-phosphate <-> ADP + H+ + D-Ribose 1,5-bisphosphate  (cytosol)
   Genes: BC06_RS16225 or WP_000068076.1